Lactobacillus paraplantarum strain CRL 1905 (Tjmoutinho/Lactobacillus): Galactose metabolism
Organism: Lactiplantibacillus paraplantarum
12 reactions and 15 genes.
The model file names no subsystems; reactions are grouped by the subsystem or pathway that their identifiers have in BiGG, VMH, KEGG or MetaCyc, so a group may be only a fragment of its pathway.

1. UDPglucose 4-epimerase (rxn00214_c), EC 5.1.3.2
   UDP-glucose <=> UDP-galactose  (cytosol)
   Genes: 60520_._4_._peg_._780 or 60520_._4_._peg_._93

2. UDP-D-galactopyranose furanomutase (rxn00358_c), EC 5.4.99.9
   UDP-galactose <=> UDP-D-galacto-1,4-furanose  (cytosol)
   Genes: 60520_._4_._peg_._751 or 60520_._4_._peg_._797

3. UTP:alpha-D-galactose-1-phosphate uridylyltransferase (rxn00355_c), EC 2.7.7.10
   UTP + D-Galactose 1-phosphate <=> PPi + UDP-galactose  (cytosol)
   Genes: 60520_._4_._peg_._1109

4. D-Galactose 6-phosphate ketol-isomerase (rxn02318_c), EC 5.3.1.26
   6-Phospho-D-galactose <=> D-Tagatose 6-phosphate  (cytosol)
   Genes: 60520_._4_._peg_._1060

5. ATP:D-tagatose-6-phosphate 1-phosphotransferase (rxn02314_c), EC 2.7.1.11, 2.7.1.144, 2.7.1.56
   ATP + D-Tagatose 6-phosphate <=> ADP + H+ + D-Tagatose 1,6-biphosphate  (cytosol)
   Genes: 60520_._4_._peg_._84

6. Galactitol-1-phosphate:NAD oxidoreductase (rxn03856_c), EC 1.1.1.-, 1.1.1.251
   NAD + Galactitol 1-phosphate <=> NADH + H+ + D-Tagatose 6-phosphate  (cytosol)
   Genes: 60520_._4_._peg_._1051 or 60520_._4_._peg_._1051

7. a-galactosidase (stachyose) (rxn02596_c), EC 3.2.1.22
   H2O + Stachyose => Galactose + Melitose  (cytosol)
   Genes: 60520_._4_._peg_._1005

8. melibiose galactohydrolase (rxn00817_c), EC 3.2.1.22
   H2O + Melibiose <=> D-Glucose + Galactose  (cytosol)
   Genes: 60520_._4_._peg_._1005

9. Raffinose galactohydrolase (rxn00818_c), EC 3.2.1.22
   H2O + Melitose => Sucrose + Galactose  (cytosol)
   Genes: 60520_._4_._peg_._1005

10. sucrose glucohydrolase (rxn00575_c), EC 3.2.1.10, 3.2.1.20, 3.2.1.48
   H2O + Sucrose => D-Glucose + D-Fructose  (cytosol)
   Genes: (60520_._4_._peg_._285 or 60520_._4_._peg_._288 or 60520_._4_._peg_._302) or 60520_._4_._peg_._499 or 60520_._4_._peg_._1523

11. 2-dehydro-3-deoxy-D-galactonate-6-phosphate D-glyceraldehyde-3-phosphate-lyase (pyruvate-forming) (rxn00783_c), EC 4.1.2.21, 4.1.2.55
   2-Dehydro-3-deoxy-D-galactonate 6-phosphate <=> Pyruvate + Glyceraldehyde3-phosphate  (cytosol)
   Genes: 60520_._4_._peg_._687

12. rxn03838 (rxn03838_c), EC 3.2.1.22
   H2O + Manninotriose => Galactose + Melibiose  (cytosol)
   Genes: 60520_._4_._peg_._1005

Genes: 60520_._4_._peg_._84, 60520_._4_._peg_._780, 60520_._4_._peg_._93, 60520_._4_._peg_._285, 60520_._4_._peg_._288, 60520_._4_._peg_._302, 60520_._4_._peg_._499, 60520_._4_._peg_._1523, 60520_._4_._peg_._751, 60520_._4_._peg_._797, 60520_._4_._peg_._1060, 60520_._4_._peg_._1005, 60520_._4_._peg_._1051, 60520_._4_._peg_._1109, 60520_._4_._peg_._687